One subsystem of C_ramosum (behzadk/ParaGEM), a genome-scale metabolic model of an organism or community that the file does not name: 6 reactions and 5 genes.
The model file names no subsystems; reactions are grouped by the subsystem or pathway that their identifiers have in BiGG, VMH, KEGG or MetaCyc, so a group may be only a fragment of its pathway.

- L-Glutamine + H2O → L-Glutamate + Ammonium in the periplasm. Glutaminase (EC 6.3.5.5), encoded by EDS17462_1.
- ATP + L-Glutamate + Ammonium → ADP + L-Glutamine + H+ + Phosphate in the cytosol. Glutamine synthetase (EC 6.3.1.2), encoded by EDS18218_1.
- L-Glutamine + H2O → L-Glutamate + Ammonium in the cytosol. Glutaminase (EC 6.3.5.5), encoded by EDS17462_1.
- L-Glutamate + H2O + NAD+ → 2-Oxoglutarate + H+ + NADH + Ammonium in the cytosol. Glutamate dehydrogenase  NAD (EC 1.4.1.4), encoded by EDS18223_1.
- L-Glutamate + H2O + NADP+ ⇌ 2-Oxoglutarate + H+ + NADPH + Ammonium in the cytosol. Glutamate dehydrogenase (NADP) (EC 1.4.1.4), encoded by EDS18223_1.
- 2-Oxoglutarate + L-Glutamine + H+ + NADPH → 2 L-Glutamate + NADP+ in the cytosol. Glutamate synthase (NADPH) (EC 1.4.1.13), encoded by EDS18529_1 and EDS18530_1.

Genes: EDS18218_1, EDS18223_1, EDS17462_1, EDS18529_1, EDS18530_1

Subsystem: Glutamate metabolism